iGC535_Toluene (abzuniga22/gem3): Cysteine and Methionine Metabolism
Organism: Nitrosomonas europaea
11 reactions and 9 genes.

- S-Adenosyl-L-homocysteine + H2O => Adenine + S-Ribosyl-L-homocysteine in the cytosol. S-adenosylhomocysteine nucleosidase (EC 3.2.2.9), encoded by ALW85_RS10320.
- Acetyl-CoA + L-Serine <=> O-Acetyl-L-serine + Coenzyme A in the cytosol. Serine O-acetyltransferase (EC 2.3.1.30), encoded by (ALW85_RS03030) or (ALW85_RS08825).
- O-Acetyl-L-serine + Hydrogen sulfide => Acetate + L-Cysteine + H+ in the cytosol. Cysteine synthase (EC 2.5.1.47, 2.5.1.65), encoded by ALW85_RS07550.
- L-Cysteine + H2O => Hydrogen sulfide + Ammonium + Pyruvate in the cytosol. Cysteine Desulfhydrase (EC 4.4.1.1, 4.4.1.28, 4.4.1.8), encoded by ALW85_RS12505.
- O Acetyl L homoserine + Hydrogen sulfide => Acetate + H+ + L-Homocysteine in the cytosol. O acetylhomoserine  thiol  lyase (EC 2.5.1.49), encoded by (ALW85_RS03655) or (ALW85_RS08835).
- L-Homocysteine + L-Serine => L-Cystathionine + H2O in the cytosol. Cystathionine beta synthase (EC 4.2.1.22), encoded by ALW85_RS07550.
- L-Cystathionine + H2O => 2-Oxobutanoate + L-Cysteine + Ammonium in the cytosol. Cystathionine g lyase (EC 4.4.1.1), encoded by ALW85_RS03655.
- L-Cystathionine + H2O => L-Homocysteine + Ammonium + Pyruvate in the cytosol. Cystathionine b-lyase (EC 4.4.1.8), encoded by ALW85_RS12505.
- 5-Methyltetrahydrofolate + L-Homocysteine => H+ + L-Methionine + 5,6,7,8-Tetrahydrofolate in the cytosol. Methionine synthase (EC 2.1.1.13), encoded by ALW85_RS08475.
- ATP + H2O + L-Methionine => S-Adenosyl-L-methionine + Phosphate + Diphosphate in the cytosol. Methionine adenosyltransferase (EC 2.5.1.6), encoded by ALW85_RS03450.
- Hydrogen sulfide + O-Succinyl-L-homoserine <=> H+ + L-Homocysteine + Succinate in the cytosol. O-succinylhomoserine lyase (H2S) (EC 2.5.1.-, 2.5.1.48), encoded by (ALW85_RS03655) or (ALW85_RS08835).